Oxidative Phosphorylation in an organism or community that the file does not name
Subsystem of SRR9206083.asm1 (Gibbons-Lab/2021_microbiome_course_data), a genome-scale metabolic model of an organism or community that the file does not name. It holds 26 reactions and 36 genes.
The model file names no subsystems; reactions are grouped by the subsystem or pathway that their identifiers have in BiGG, VMH, KEGG or MetaCyc, so a group may be only a fragment of its pathway.

reaction | equation | compartment | EC | gene rule | PMID
ATP synthase (four protons for one ATP) (periplasm) | ADP [cytosol] + 4 H+ [periplasm] + Phosphate [cytosol] <=> ATP [cytosol] + H2O [cytosol] + 3 H+ [cytosol] | several | 3.6.3.14 | (k141_44_88 and k141_44_89) or (k141_44_89 and k141_44_96) or (k141_44_89 and k141_44_91 and k141_44_96) | -
Calcium transport via ABC system | ATP [cytosol] + Calcium [extracellular space] + H2O [cytosol] => ADP [cytosol] + Calcium [cytosol] + H+ [cytosol] + Phosphate [cytosol] | several | 3.6.3.8 | k141_23_26 | -
Ubiquinol   cytochrome c reductase | 2 Ferricytochrome c C42H52FeN8O6S2 [cytosol] + 2 H+ [cytosol] + Ubiquinol-8 [cytosol] => 2 Ferrocytochrome c C42H53FeN8O6S2 [cytosol] + 2 H+ [periplasm] + Ubiquinone-8 [cytosol] | several | - | - | -
Cytochrome oxidase bd (ubiquinol-8: 2 protons) | 2 H+ [cytosol] + 0.5 O2 [cytosol] + Ubiquinol-8 [cytosol] => H2O [cytosol] + 2 H+ [extracellular space] + Ubiquinone-8 [cytosol] | several | - | k141_83_64 | -
Cytochrome oxidase bd (ubiquinol-8: 2 protons) (periplasm) | 2 H+ [cytosol] + 0.5 O2 [cytosol] + Ubiquinol-8 [cytosol] => H2O [cytosol] + 2 H+ [periplasm] + Ubiquinone-8 [cytosol] | several | - | k141_83_64 | -
Hydrogenase (ubiquinone-8: 2 protons) (periplasm) | Hydrogen [cytosol] + 2 H+ [cytosol] + Ubiquinone-8 [cytosol] => 2 H+ [periplasm] + Ubiquinol-8 [cytosol] | several | - | k141_104_12 | -
L-Lactate dehydrogenase (ubiquinone) | L-Lactate + Ubiquinone-8 => Pyruvate + Ubiquinol-8 | cytosol | 1.1.2.3 | k141_112_193 | -
Pyruvate oxidase | H2O + Pyruvate + Ubiquinone-8 => Acetate + CO2 + Ubiquinol-8 | cytosol | - | k141_29_18 | -
NADH dehydrogenase (ubiquinone-8 & 3 protons) (periplasm) | 4 H+ [cytosol] + NADH [cytosol] + Ubiquinone-8 [cytosol] => 3 H+ [periplasm] + NAD+ [cytosol] + Ubiquinol-8 [cytosol] | several | 1.6.5.3 | (k141_104_10 and k141_104_11 and k141_104_12 and k141_104_13 and k141_104_6 and k141_104_8 and k141_97_139) or (k141_104_10 and k141_104_11 and k141_104_12 and k141_104_13 and k141_104_4 and k141_104_6 and k141_104_8 and k141_97_139) or (k141_104_11 and k141_104_12 and k141_104_13 and k141_104_4 and k141_104_6 and k141_104_7 and k141_104_8 and k141_97_139 and k141_97_141) | -
NADH dehydrogenase (ubiquinone-8 ) | H+ + NADH + Ubiquinone-8 => NAD+ + Ubiquinol-8 | cytosol | - | k141_104_4 or k141_110_26 or (k141_104_10 and k141_104_11 and k141_104_12 and k141_104_5 and k141_104_6 and k141_104_8 and k141_97_139 and k141_97_141) | -
NAD transhydrogenase | NAD+ + NADPH => NADH + NADP+ | cytosol | 1.6.1.1, 1.6.1.2, 1.6.1.3 | k141_110_31 or k141_110_43 | -
Nitrite Reductase (NADH) | 5 H+ + 3 NADH + Nitrite => 2 H2O + 3 NAD+ + Ammonium | cytosol | 1.7.1.15, 1.7.1.4 | k141_98_7 | -
Polyphosphate kinase | ATP + Phosphate => ADP + Diphosphate | cytosol | - | k141_37_298 or k141_54_183 or k141_62_5 | -
Polyphosphate kinase | ATP + Diphosphate => ADP + Inorganic triphosphate | cytosol | - | k141_37_298 or k141_54_183 or k141_62_5 | -
Succinate dehyrdogenase | FADH2 + Ubiquinone-8 => FAD + Ubiquinol-8 | cytosol | - | k141_29_2 | -
Succinate dehydrogenase (irreversible) | Ubiquinone-8 + Succinate => Fumarate + Ubiquinol-8 | cytosol | - | k141_120_69 or (k141_120_69 and k141_24_96) | -
NAD(P) transhydrogenase (periplasm) | 2 H+ [periplasm] + NADH [cytosol] + NADP+ [cytosol] => 2 H+ [cytosol] + NAD+ [cytosol] + NADPH [cytosol] | several | 1.6.1.1 | k141_110_43 | -
Thioredoxin reductase (NADPH) | H+ + NADPH + Oxidized thioredoxin => NADP+ + Reduced thioredoxin | cytosol | 1.6.4.5, 1.8.1.9 | k141_101_52 or k141_112_62 or k141_121_129 or k141_97_45 or k141_9_7 or (k141_112_62 and k141_121_129) or (k141_112_62 and k141_97_45) | -
Cytochrome oxidase bd (menaquinol-8: 2 protons) (periplasm) | 2 H+ [cytosol] + Menaquinol 8 [cytosol] + 0.5 O2 [cytosol] => H2O [cytosol] + 2 H+ [periplasm] + Menaquinone 8 [cytosol] | several | - | k141_83_64 or (k141_108_2 and k141_83_64 and k141_85_23) | -
L-Lactate dehydrogenase (menaquinone) | L-Lactate + Menaquinone 8 => Menaquinol 8 + Pyruvate | cytosol | 1.1.2.3 | k141_112_193 | -
Quinol monooxygenase (menaquinol 8) | Menaquinol 8 + 2 O2 => 2 H+ + Menaquinone 8 + 2 Superoxide anion | cytosol | - | - | -
NADH dehydrogenase (menaquinone-8 & 0 protons) | H+ + Menaquinone 8 + NADH => Menaquinol 8 + NAD+ | cytosol | - | k141_110_26 or (k141_104_10 and k141_104_11 and k141_104_12 and k141_104_13 and k141_104_6 and k141_104_8 and k141_97_139) or (k141_104_10 and k141_104_11 and k141_104_12 and k141_104_5 and k141_104_6 and k141_104_8 and k141_97_139 and k141_97_141) | -
NADH dehydrogenase (menaquinone-8 & 3 protons) (periplasm) | 4 H+ [cytosol] + Menaquinone 8 [cytosol] + NADH [cytosol] => 3 H+ [periplasm] + Menaquinol 8 [cytosol] + NAD+ [cytosol] | several | 1.6.5.3 | (k141_104_10 and k141_104_11 and k141_104_12 and k141_104_13 and k141_104_6 and k141_104_8 and k141_97_139) or (k141_104_10 and k141_104_11 and k141_104_12 and k141_104_13 and k141_104_4 and k141_104_6 and k141_104_8 and k141_97_139) | -
NADH dehydrogenase (demethylmenaquinone-8 & 3 protons) (periplasm) | 2-Demethylmenaquinone 8 [cytosol] + 4 H+ [cytosol] + NADH [cytosol] => 2-Demethylmenaquinol 8 [cytosol] + 3 H+ [periplasm] + NAD+ [cytosol] | several | 1.6.5.3 | (k141_104_10 and k141_104_11 and k141_104_12 and k141_104_13 and k141_104_6 and k141_104_8 and k141_97_139) or (k141_104_10 and k141_104_11 and k141_104_12 and k141_104_13 and k141_104_4 and k141_104_6 and k141_104_8 and k141_97_139) | -
Tetrathionate Dehydrogenase Demethylmenaquinol 8 periplasm | 2-Demethylmenaquinol 8 [cytosol] + Tetrathionate [periplasm] => 2-Demethylmenaquinone 8 [cytosol] + 2 H+ [periplasm] + 2 Thiosulfate [periplasm] | several | - | - | -
NADH dehydrogenase (demethylmenaquinone-8 & 0 protons) | 2-Demethylmenaquinone 8 + H+ + NADH => 2-Demethylmenaquinol 8 + NAD+ | cytosol | - | k141_110_26 or (k141_104_10 and k141_104_11 and k141_104_12 and k141_104_13 and k141_104_6 and k141_104_8 and k141_97_139) or (k141_104_10 and k141_104_11 and k141_104_12 and k141_104_5 and k141_104_6 and k141_104_8 and k141_97_139 and k141_97_141) | -